One subsystem of L_lactis_3A (DriesClose/Validation-PaRMMoSaHN), a genome-scale metabolic model of an organism or community that the file does not name: 21 reactions and 7 genes.

1. 2-phospho-D-glycerate hydro-lyase (phosphoenolpyruvate-forming), EC 4.2.1.11
   2-Phospho-D-glycerate <-> H2O + Phosphoenolpyruvate  (cytosol)
   Genes: EABAIN_01580 or EABAIN_03285

2. ATP:pyruvate 2-O-phosphotransferase, EC 2.7.1.40
   H+ + ADP + Phosphoenolpyruvate -> Pyruvate + ATP  (cytosol)
   Genes: EABAIN_07170

3. ATP:pyruvate,water phosphotransferase, EC 2.7.9.2
   H2O + Pyruvate + ATP -> Phosphate + 3 H+ + AMP + Phosphoenolpyruvate  (cytosol)

4. GTP:pyruvate 2-O-phosphotransferase, EC 2.7.1.40
   H+ + Phosphoenolpyruvate + GDP -> Pyruvate + GTP  (cytosol)
   Genes: EABAIN_07170

5. CTP:pyruvate 2-O-phosphotransferase, EC 2.7.1.40
   H+ + Phosphoenolpyruvate + CDP -> Pyruvate + CTP  (cytosol)
   Genes: EABAIN_07170

6. UTP:pyruvate 2-O-phosphotransferase, EC 2.7.1.40
   H+ + UDP + Phosphoenolpyruvate -> Pyruvate + UTP  (cytosol)
   Genes: EABAIN_07170

7. ITP:pyruvate 2-O-phosphotransferase, EC 2.7.1.40
   H+ + Phosphoenolpyruvate + IDP -> Pyruvate + ITP  (cytosol)
   Genes: EABAIN_07170

8. dATP:pyruvate 2-O-phosphotransferase, EC 2.7.1.40
   H+ + Phosphoenolpyruvate + dADP -> Pyruvate + dATP  (cytosol)
   Genes: EABAIN_07170

9. dGTP:pyruvate 2-O-phosphotransferase, EC 2.7.1.40
   H+ + Phosphoenolpyruvate + dGDP -> Pyruvate + dGTP  (cytosol)
   Genes: EABAIN_07170

10. NTP:pyruvate O2-phosphotransferase, EC 2.7.1.40
   H+ + Phosphoenolpyruvate + NDP -> Pyruvate + NTP  (cytosol)
   Genes: EABAIN_07170

11. D-glucose-6-phosphate aldose-ketose-isomerase, EC 5.3.1.9
   D-glucose-6-phosphate <-> D-fructose-6-phosphate  (cytosol)
   Genes: EABAIN_11900

12. beta-D-Glucose 6-phosphate ketol-isomerase, EC 5.3.1.9
   beta-D-Glucose 6-phosphate <-> D-fructose-6-phosphate  (cytosol)
   Genes: EABAIN_11900

13. D-fructose-1,6-bisphosphate D-glyceraldehyde-3-phosphate-lyase (glycerone-phosphate-forming), EC 4.1.2.13, 4.1.2.7
   D-fructose-1,6-bisphosphate <-> Glycerone-phosphate + Glyceraldehyde3-phosphate  (cytosol)
   Genes: EABAIN_10665

14. D-glyceraldehyde-3-phosphate aldose-ketose-isomerase, EC 5.3.1.1
   Glyceraldehyde3-phosphate <-> Glycerone-phosphate  (cytosol)
   Genes: EABAIN_06045

15. Sedoheptulose 1,7-bisphosphate D-glyceraldehyde-3-phosphate-lyase, EC 4.1.2.13, 4.1.2.7
   Sedoheptulose 1,7-bisphosphate <-> D-Erythrose4-phosphate + Glycerone-phosphate  (cytosol)
   Genes: EABAIN_10665

16. D-Fructose 1-phosphate D-glyceraldehyde-3-phosphate-lyase, EC 4.1.2.13, 4.1.2.7
   D-fructose-1-phosphate <-> Glycerone-phosphate + D-Glyceraldehyde  (cytosol)
   Genes: EABAIN_10665

17. beta-D-fructose-1,6-bisphosphate D-glyceraldehyde-3-phosphate-lyase (glycerone-phosphate-forming), EC 4.1.2.13, 4.1.2.7
   1,6-di-O-phosphonato-beta-D-fructofuranose <-> Glycerone-phosphate + Glyceraldehyde3-phosphate  (cytosol)
   Genes: EABAIN_10665

18. 2-Phospho-D-glycerate 2,3-phosphomutase, EC 5.4.2.11, 3.1.3.13
   2-Phospho-D-glycerate <-> 3-Phosphoglycerate  (cytosol)
   Genes: EABAIN_01905

19. alpha-D-Glucose 6-phosphate ketol-isomerase, EC 5.3.1.9
   D-glucose-6-phosphate <-> beta-D-Glucose 6-phosphate  (cytosol)
   Genes: EABAIN_11900

20. 3-Phospho-D-erythronate hydro-lyase, EC 4.2.1.11
   3-Phospho-D-erythronate <-> H2O + Phosphoenol-4-deoxy-3-tetrulosonate  (cytosol)
   Genes: EABAIN_01580 or EABAIN_03285

21. alpha-D-Glucose 6-phosphate ketol-isomerase, EC 5.3.1.9
   6-O-phosphonato-alpha-D-glucopyranose <-> 6-O-phosphonato-beta-D-fructofuranose  (cytosol)
   Genes: EABAIN_11900

Subsystem: glycolysis V (Pyrococcus)